A KEGG organism pathway
Organism: Yersinia pestis Harbin35 (Prokaryotes > Bacteria > Enterobacteria > Yersinia) (part 1 of 3)
The steps and any description are KEGG's general ones. This genome's genes are matched to them by orthology.

Reaction sequence 1:
(1) L-Glutamate <=> L-Glutamyl-tRNA(Glu). tRNA(Glu) + L-Glutamate + ATP <=> L-Glutamyl-tRNA(Glu) + Diphosphate + AMP (R05578, EC 6.1.1.17). Catalysed by glutamyl-tRNA synthetase: gltX (CH55_4092).
(2) L-Glutamyl-tRNA(Glu) <=> (S)-4-Amino-5-oxopentanoate. L-Glutamyl-tRNA(Glu) + NADPH + H+ <=> (S)-4-Amino-5-oxopentanoate + tRNA(Glu) + NADP+ (R04109, EC 1.2.1.70). Catalysed by glutamyl-tRNA reductase: hemA (CH55_718).
(3) (S)-4-Amino-5-oxopentanoate <=> 5-Aminolevulinate. 5-Aminolevulinate <=> (S)-4-Amino-5-oxopentanoate (R02272, EC 5.4.3.8). Catalysed by glutamate-1-semialdehyde 2,1-aminomutase: hemL (CH55_1969).
(4) 5-Aminolevulinate <=> Porphobilinogen. 2 5-Aminolevulinate <=> Porphobilinogen + 2 H2O (R00036, EC 4.2.1.24). Catalysed by porphobilinogen synthase: CH55_3245.
(5) Porphobilinogen <=> Hydroxymethylbilane. 4 Porphobilinogen + H2O <=> Hydroxymethylbilane + 4 Ammonia (R00084, EC 2.5.1.61). Catalysed by hydroxymethylbilane synthase: hemC (CH55_3166).
(6) Hydroxymethylbilane <=> Uroporphyrinogen III. Hydroxymethylbilane <=> Uroporphyrinogen III + H2O (R03165, EC 4.2.1.75). Catalysed by uroporphyrinogen-III synthase: CH55_3165.
(7) Uroporphyrinogen III <=> Coproporphyrinogen III. Uroporphyrinogen III <=> Coproporphyrinogen III + 4 CO2 (R03197, EC 4.1.1.37). Catalysed by uroporphyrinogen decarboxylase: hemE (CH55_3292).
(8) Coproporphyrinogen III <=> Protoporphyrinogen IX. Coproporphyrinogen III + Oxygen <=> Protoporphyrinogen IX + 2 CO2 + 2 H2O (R03220, EC 1.3.3.3). Catalysed by coproporphyrinogen III oxidase: CH55_4038. Alternatively: Coproporphyrinogen III + 2 S-Adenosyl-L-methionine <=> Protoporphyrinogen IX + 2 CO2 + 2 L-Methionine + 2 5'-Deoxyadenosine (R06895, EC 1.3.98.3). Catalysed by oxygen-independent coproporphyrinogen III oxidase: hemN (CH55_2434).
(9) Protoporphyrinogen IX <=> Protoporphyrin. Protoporphyrinogen IX + 3 Quinone <=> Protoporphyrin + 3 Hydroquinone (R09489, EC 1.3.5.3). Catalysed by menaquinone-dependent protoporphyrinogen oxidase: CH55_3256.
(10) Protoporphyrin <=> Heme. Protoporphyrin + Fe2+ <=> Heme + 2 H+ (R00310, EC 4.98.1.1). Catalysed by protoporphyrin/coproporphyrin ferrochelatase: hemH (CH55_1696).

Reaction sequence 2:
(1) Pyruvate <=> (S)-2-Acetolactate. (S)-2-Acetolactate + CO2 <=> 2 Pyruvate (R00226, EC 2.2.1.6). Catalysed by acetolactate synthase I/II/III large subunit: ilvB (CH55_2278), ilvB (CH55_3111), ilvB (CH55_374); acetolactate synthase I/III small subunit: ilvN (CH55_2279), ilvN (CH55_375); acetolactate synthase II small subunit: ilvM (CH55_3112).
(2) (S)-2-Acetolactate <=> 3-Hydroxy-3-methyl-2-oxobutanoic acid (R05071, EC 1.1.1.86). Catalysed by ketol-acid reductoisomerase: ilvC (CH55_3123).
(3) 3-Hydroxy-3-methyl-2-oxobutanoic acid <=> (R)-2,3-Dihydroxy-3-methylbutanoate. (R)-2,3-Dihydroxy-3-methylbutanoate + NADP+ <=> 3-Hydroxy-3-methyl-2-oxobutanoic acid + NADPH + H+ (R04440, EC 1.1.1.86). Catalysed by ketol-acid reductoisomerase: ilvC.
Alternative to steps 2-3: (S)-2-Acetolactate => (R)-2,3-Dihydroxy-3-methylbutanoate. (R)-2,3-Dihydroxy-3-methylbutanoate + NADP+ <=> (S)-2-Acetolactate + NADPH + H+ (R04439, EC 1.1.1.86). Catalysed by ketol-acid reductoisomerase: ilvC.
(4) (R)-2,3-Dihydroxy-3-methylbutanoate <=> 3-Methyl-2-oxobutanoic acid. (R)-2,3-Dihydroxy-3-methylbutanoate <=> 3-Methyl-2-oxobutanoic acid + H2O (R04441, EC 4.2.1.9). Catalysed by dihydroxy-acid dehydratase: CH55_3114, CH55_3115.
(5) 3-Methyl-2-oxobutanoic acid <=> L-Valine. L-Valine + 2-Oxoglutarate <=> 3-Methyl-2-oxobutanoic acid + L-Glutamate (R01214, EC 2.6.1.42). Catalysed by branched-chain amino acid aminotransferase: ilvE (CH55_3113).
(6) New starting compound: 2-Oxobutanoate <=> (S)-2-Aceto-2-hydroxybutanoate. Pyruvate + 2-Oxobutanoate <=> (S)-2-Aceto-2-hydroxybutanoate + CO2 (R08648, EC 2.2.1.6). Catalysed by acetolactate synthase I/II/III large subunit: ilvB; acetolactate synthase I/III small subunit: ilvN; acetolactate synthase II small subunit: ilvM.
(7) (S)-2-Aceto-2-hydroxybutanoate <=> (R)-3-Hydroxy-3-methyl-2-oxopentanoate (R05069, EC 1.1.1.86). Catalysed by ketol-acid reductoisomerase: ilvC.
(8) (R)-3-Hydroxy-3-methyl-2-oxopentanoate <=> (R)-2,3-Dihydroxy-3-methylpentanoate. (R)-2,3-Dihydroxy-3-methylpentanoate + NADP+ <=> (R)-3-Hydroxy-3-methyl-2-oxopentanoate + NADPH + H+ (R05068, EC 1.1.1.86). Catalysed by ketol-acid reductoisomerase: ilvC.
(9) (R)-2,3-Dihydroxy-3-methylpentanoate <=> (S)-3-Methyl-2-oxopentanoic acid. (R)-2,3-Dihydroxy-3-methylpentanoate <=> (S)-3-Methyl-2-oxopentanoic acid + H2O (R05070, EC 4.2.1.9). Catalysed by dihydroxy-acid dehydratase: CH55_3114, CH55_3115.
(10) (S)-3-Methyl-2-oxopentanoic acid <=> L-Isoleucine. L-Isoleucine + 2-Oxoglutarate <=> (S)-3-Methyl-2-oxopentanoic acid + L-Glutamate (R02199, EC 2.6.1.42). Catalysed by branched-chain amino acid aminotransferase: ilvE.

Reaction sequence 3:
(1) 5-Phospho-alpha-D-ribose 1-diphosphate <=> 1-(5-Phospho-D-ribosyl)-ATP. 1-(5-Phospho-D-ribosyl)-ATP + Diphosphate <=> ATP + 5-Phospho-alpha-D-ribose 1-diphosphate (R01071, EC 2.4.2.17). Catalysed by ATP phosphoribosyltransferase: hisG (CH55_989).
(2) 1-(5-Phospho-D-ribosyl)-ATP <=> Phosphoribosyl-AMP. 1-(5-Phospho-D-ribosyl)-ATP + H2O <=> Phosphoribosyl-AMP + Diphosphate (R04035, EC 3.6.1.31). Catalysed by phosphoribosyl-AMP cyclohydrolase / phosphoribosyl-ATP pyrophosphohydrolase: hisE (CH55_996).
(3) Phosphoribosyl-AMP <=> 5-(5-Phospho-D-ribosylaminoformimino)-1-(5-phosphoribosyl)-imidazole-4-carboxamide. Phosphoribosyl-AMP + H2O <=> 5-(5-Phospho-D-ribosylaminoformimino)-1-(5-phosphoribosyl)-imidazole-4-carboxamide (R04037, EC 3.5.4.19). Catalysed by phosphoribosyl-AMP cyclohydrolase / phosphoribosyl-ATP pyrophosphohydrolase: hisE.
(4) 5-(5-Phospho-D-ribosylaminoformimino)-1-(5-phosphoribosyl)-imidazole-4-carboxamide <=> N-(5'-Phospho-D-1'-ribulosylformimino)-5-amino-1-(5''-phospho-D-ribosyl)-4-imidazolecarboxamide (R04640, EC 5.3.1.16). Catalysed by phosphoribosylformimino-5-aminoimidazole carboxamide ribotide isomerase: hisA (CH55_994).
(5) N-(5'-Phospho-D-1'-ribulosylformimino)-5-amino-1-(5''-phospho-D-ribosyl)-4-imidazolecarboxamide <=> D-erythro-1-(Imidazol-4-yl)glycerol 3-phosphate. N-(5'-Phospho-D-1'-ribulosylformimino)-5-amino-1-(5''-phospho-D-ribosyl)-4-imidazolecarboxamide + L-Glutamine <=> D-erythro-1-(Imidazol-4-yl)glycerol 3-phosphate + 1-(5'-Phosphoribosyl)-5-amino-4-imidazolecarboxamide + L-Glutamate (R04558, EC 4.3.2.10). Catalysed by imidazole glycerol-phosphate synthase subunit HisF: hisF (CH55_995); imidazole glycerol-phosphate synthase subunit HisH: hisH (CH55_993).
(6) D-erythro-1-(Imidazol-4-yl)glycerol 3-phosphate <=> 3-(Imidazol-4-yl)-2-oxopropyl phosphate. D-erythro-1-(Imidazol-4-yl)glycerol 3-phosphate <=> 3-(Imidazol-4-yl)-2-oxopropyl phosphate + H2O (R03457, EC 4.2.1.19). Catalysed by imidazoleglycerol-phosphate dehydratase / histidinol-phosphatase: hisB (CH55_992).
(7) 3-(Imidazol-4-yl)-2-oxopropyl phosphate <=> L-Histidinol phosphate. L-Histidinol phosphate + 2-Oxoglutarate <=> 3-(Imidazol-4-yl)-2-oxopropyl phosphate + L-Glutamate (R03243, EC 2.6.1.9). Catalysed by histidinol-phosphate aminotransferase: hisC (CH55_991).
(8) L-Histidinol phosphate <=> L-Histidinol. L-Histidinol phosphate + H2O <=> L-Histidinol + Orthophosphate (R03013, EC 3.1.3.15). Catalysed by imidazoleglycerol-phosphate dehydratase / histidinol-phosphatase: hisB; histidinol-phosphatase: CH55_1231.
(9) L-Histidinol <=> L-Histidinal. L-Histidinol + NAD+ <=> L-Histidinal + NADH + H+ (R03012, EC 1.1.1.23). Catalysed by histidinol dehydrogenase: hisD (CH55_990).
(10) L-Histidinal <=> L-Histidine. L-Histidinal + H2O + NAD+ <=> L-Histidine + NADH + H+ (R01163, EC 1.1.1.23). Catalysed by histidinol dehydrogenase: hisD.

Reaction sequence 4:
(1) GTP <=> 2,5-Diamino-6-(5-phospho-D-ribosylamino)pyrimidin-4(3H)-one. GTP + 4 H2O <=> Formate + 2,5-Diamino-6-(5-phospho-D-ribosylamino)pyrimidin-4(3H)-one + 2 Orthophosphate (R00425, EC 3.5.4.25). Catalysed by GTP cyclohydrolase II: ribA (CH55_313).
(2) 2,5-Diamino-6-(5-phospho-D-ribosylamino)pyrimidin-4(3H)-one <=> 5-Amino-6-(5'-phosphoribosylamino)uracil. 2,5-Diamino-6-(5-phospho-D-ribosylamino)pyrimidin-4(3H)-one + H2O <=> 5-Amino-6-(5'-phosphoribosylamino)uracil + Ammonia (R03459, EC 3.5.4.26). Catalysed by diaminohydroxyphosphoribosylaminopyrimidine deaminase / 5-amino-6-(5-phosphoribosylamino)uracil reductase: ribD (CH55_1760).
(3) 5-Amino-6-(5'-phosphoribosylamino)uracil <=> 5-Amino-6-(5'-phospho-D-ribitylamino)uracil. 5-Amino-6-(5'-phospho-D-ribitylamino)uracil + NADP+ <=> 5-Amino-6-(5'-phosphoribosylamino)uracil + NADPH + H+ (R03458, EC 1.1.1.193). Catalysed by diaminohydroxyphosphoribosylaminopyrimidine deaminase / 5-amino-6-(5-phosphoribosylamino)uracil reductase: ribD.
(4) 5-Amino-6-(5'-phospho-D-ribitylamino)uracil <=> 5-Amino-6-(1-D-ribitylamino)uracil. 5-Amino-6-(5'-phospho-D-ribitylamino)uracil + H2O <=> 5-Amino-6-(1-D-ribitylamino)uracil + Orthophosphate (R07280, EC 3.1.3.104). Catalysed by FMN hydrolase / 5-amino-6-(5-phospho-D-ribitylamino)uracil phosphatase: CH55_3173.
(5) New starting compound: D-Ribulose 5-phosphate <=> L-3,4-Dihydroxybutan-2-one 4-phosphate. D-Ribulose 5-phosphate <=> L-3,4-Dihydroxybutan-2-one 4-phosphate + Formate (R07281, EC 4.1.99.12). Catalysed by 3,4-dihydroxy 2-butanone 4-phosphate synthase: ribB (CH55_2155).
(6) 5-Amino-6-(1-D-ribitylamino)uracil + L-3,4-Dihydroxybutan-2-one 4-phosphate <=> 6,7-Dimethyl-8-(D-ribityl)lumazine. 5-Amino-6-(1-D-ribitylamino)uracil + L-3,4-Dihydroxybutan-2-one 4-phosphate <=> 6,7-Dimethyl-8-(D-ribityl)lumazine + 2 H2O + Orthophosphate (R04457, EC 2.5.1.78). Catalysed by 6,7-dimethyl-8-ribityllumazine synthase: ribH (CH55_1759).
(7) 6,7-Dimethyl-8-(D-ribityl)lumazine <=> Riboflavin. 2 6,7-Dimethyl-8-(D-ribityl)lumazine <=> Riboflavin + 5-Amino-6-(1-D-ribitylamino)uracil (R00066, EC 2.5.1.9). Catalysed by riboflavin synthase: ribE (CH55_464).
(8) Riboflavin <=> FMN. ATP + Riboflavin <=> ADP + FMN (R00549, EC 2.7.1.26). Catalysed by riboflavin kinase / FMN adenylyltransferase: ribF (CH55_2333).
(9) FMN <=> FAD. ATP + FMN <=> Diphosphate + FAD (R00161, EC 2.7.7.2). Catalysed by riboflavin kinase / FMN adenylyltransferase: ribF.

Reaction sequence 5:
(1) Chorismate <=> Isochorismate (R01717, EC 5.4.4.2). Catalysed by menaquinone-specific isochorismate synthase: menF (CH55_81).
(2) Isochorismate <=> 2-Succinyl-5-enolpyruvyl-6-hydroxy-3-cyclohexene-1-carboxylate. Isochorismate + 2-Oxoglutarate <=> 2-Succinyl-5-enolpyruvyl-6-hydroxy-3-cyclohexene-1-carboxylate + CO2 (R08165, EC 2.2.1.9). Catalysed by 2-succinyl-5-enolpyruvyl-6-hydroxy-3-cyclohexene-1-carboxylate synthase: menD (CH55_83).
(3) 2-Succinyl-5-enolpyruvyl-6-hydroxy-3-cyclohexene-1-carboxylate <=> (1R,6R)-6-Hydroxy-2-succinylcyclohexa-2,4-diene-1-carboxylate. 2-Succinyl-5-enolpyruvyl-6-hydroxy-3-cyclohexene-1-carboxylate <=> (1R,6R)-6-Hydroxy-2-succinylcyclohexa-2,4-diene-1-carboxylate + Pyruvate (R08166, EC 4.2.99.20). Catalysed by 2-succinyl-6-hydroxy-2,4-cyclohexadiene-1-carboxylate synthase: menH (CH55_84).
(4) (1R,6R)-6-Hydroxy-2-succinylcyclohexa-2,4-diene-1-carboxylate <=> 2-Succinylbenzoate. 2-Succinylbenzoate + H2O <=> (1R,6R)-6-Hydroxy-2-succinylcyclohexa-2,4-diene-1-carboxylate (R04031, EC 4.2.1.113). Catalysed by o-succinylbenzoate synthase: menC (CH55_86).
(5) 2-Succinylbenzoate <=> 2-Succinylbenzoyl-CoA. ATP + 2-Succinylbenzoate + CoA <=> AMP + Diphosphate + 2-Succinylbenzoyl-CoA (R04030, EC 6.2.1.26). Catalysed by o-succinylbenzoate---CoA ligase: menE (CH55_87).
(6) 2-Succinylbenzoyl-CoA <=> 1,4-Dihydroxy-2-naphthoyl-CoA. 2-Succinylbenzoyl-CoA <=> 1,4-Dihydroxy-2-naphthoyl-CoA + H2O (R07263, EC 4.1.3.36). Catalysed by naphthoate synthase: menB (CH55_85).
(7) 1,4-Dihydroxy-2-naphthoyl-CoA <=> 1,4-Dihydroxy-2-naphthoate. 1,4-Dihydroxy-2-naphthoyl-CoA + H2O <=> 1,4-Dihydroxy-2-naphthoate + CoA (R07262, EC 3.1.2.28). Catalysed by 1,4-dihydroxy-2-naphthoyl-CoA hydrolase: ydiI (CH55_481).
(8) 1,4-Dihydroxy-2-naphthoate + all-trans-Polyprenyl diphosphate <=> Demethylmenaquinol. all-trans-Polyprenyl diphosphate + 1,4-Dihydroxy-2-naphthoate <=> Demethylmenaquinol + Diphosphate + CO2 (R10757, EC 2.5.1.74). Catalysed by 1,4-dihydroxy-2-naphthoate polyprenyltransferase: menA (CH55_3060).
(9) Demethylmenaquinol <=> Menaquinol. Demethylmenaquinol + S-Adenosyl-L-methionine <=> Menaquinol + S-Adenosyl-L-homocysteine (R09736, EC 2.1.1.163). Catalysed by demethylmenaquinone methyltransferase / 2-methoxy-6-polyprenyl-1,4-benzoquinol methylase: ubiE (CH55_3235).

Reaction sequence 6:
(1) Chorismate <=> 4-Hydroxybenzoate. 4-Hydroxybenzoate + Pyruvate <=> Chorismate (R01302, EC 4.1.3.40). Catalysed by chorismate lyase: CH55_3453.
(2) 4-Hydroxybenzoate + all-trans-Polyprenyl diphosphate <=> 4-Hydroxy-3-polyprenylbenzoate. all-trans-Polyprenyl diphosphate + 4-Hydroxybenzoate <=> 4-Hydroxy-3-polyprenylbenzoate + Diphosphate (R05000, EC 2.5.1.39). Catalysed by 4-hydroxybenzoate polyprenyltransferase: ubiA (CH55_3452).
(3) 4-Hydroxy-3-polyprenylbenzoate <=> 2-Polyprenylphenol. 2-Polyprenylphenol + CO2 <=> 4-Hydroxy-3-polyprenylbenzoate (R04985, EC 4.1.1.98). Catalysed by 4-hydroxy-3-polyprenylbenzoate decarboxylase: CH55_3247; flavin prenyltransferase: CH55_32.
(4) 2-Polyprenylphenol <=> 2-Polyprenyl-6-hydroxyphenol. 2-Polyprenylphenol + NADPH + H+ + Oxygen <=> 2-Polyprenyl-6-hydroxyphenol + NADP+ + H2O (R08768, EC 1.14.13.240). Catalysed by 2-polyprenylphenol 6-hydroxylase: CH55_3632.
(5) 2-Polyprenyl-6-hydroxyphenol <=> 2-Polyprenyl-6-methoxyphenol. 2-Polyprenyl-6-hydroxyphenol + S-Adenosyl-L-methionine <=> 2-Polyprenyl-6-methoxyphenol + S-Adenosyl-L-homocysteine (R08769, EC 2.1.1.222). Catalysed by 2-polyprenyl-6-hydroxyphenyl methylase / 3-demethylubiquinone-9 3-methyltransferase: ubiG (CH55_1334).
(6) 2-Polyprenyl-6-methoxyphenol <=> 2-Methoxy-6-all-trans-polyprenyl-1,4-benzoquinol. 2-Polyprenyl-6-methoxyphenol + Oxygen <=> 2-Methoxy-6-all-trans-polyprenyl-1,4-benzoquinol + H2O (R12658, EC 1.14.13.-). Catalysed by 2-octaprenyl-6-methoxyphenol hydroxylase: ubiH (CH55_3631).
(7) 2-Methoxy-6-all-trans-polyprenyl-1,4-benzoquinol <=> 5-Methoxy-2-methyl-3-(all-trans-polyprenyl)benzene-1,4-diol. S-Adenosyl-L-methionine + 2-Methoxy-6-all-trans-polyprenyl-1,4-benzoquinol <=> S-Adenosyl-L-homocysteine + 5-Methoxy-2-methyl-3-(all-trans-polyprenyl)benzene-1,4-diol (R09737, EC 2.1.1.201). Catalysed by demethylmenaquinone methyltransferase / 2-methoxy-6-polyprenyl-1,4-benzoquinol methylase: ubiE.
(8) 5-Methoxy-2-methyl-3-(all-trans-polyprenyl)benzene-1,4-diol <=> 3-Demethylubiquinol. 5-Methoxy-2-methyl-3-(all-trans-polyprenyl)benzene-1,4-diol + Reduced acceptor + Oxygen <=> 3-Demethylubiquinol + Acceptor + H2O (R12067, EC 1.14.99.60). Catalysed by 3-demethoxyubiquinol 3-hydroxylase: CH55_1554.
(9) 3-Demethylubiquinol <=> Ubiquinol. S-Adenosyl-L-methionine + 3-Demethylubiquinol <=> S-Adenosyl-L-homocysteine + Ubiquinol (R12657, EC 2.1.1.64). Catalysed by 2-polyprenyl-6-hydroxyphenyl methylase / 3-demethylubiquinone-9 3-methyltransferase: ubiG.

Reaction sequence 7:
(1) L-Glutamyl-tRNA(Glu) <=> (S)-4-Amino-5-oxopentanoate. Reaction R04109 (hemA), as in step 2 of reaction sequence 1.
(2) (S)-4-Amino-5-oxopentanoate <=> 5-Aminolevulinate. Reaction R02272 (hemL), as in step 3 of reaction sequence 1.
(3) 5-Aminolevulinate <=> Porphobilinogen. Reaction R00036 (CH55_3245), as in step 4 of reaction sequence 1.
(4) Porphobilinogen <=> Hydroxymethylbilane. Reaction R00084 (hemC), as in step 5 of reaction sequence 1.
(5) Hydroxymethylbilane <=> Uroporphyrinogen III. Reaction R03165 (CH55_3165), as in step 6 of reaction sequence 1.
(6) Uroporphyrinogen III <=> Precorrin 2. 2 S-Adenosyl-L-methionine + Uroporphyrinogen III <=> 2 S-Adenosyl-L-homocysteine + Precorrin 2 (R03194, EC 2.1.1.107). Catalysed by uroporphyrin-III C-methyltransferase / precorrin-2 dehydrogenase / sirohydrochlorin ferrochelatase: cobA (CH55_1946), cysG (CH55_2901); uroporphyrin-III C-methyltransferase: CH55_3164.
(7) Precorrin 2 <=> Sirohydrochlorin. Precorrin 2 + NAD+ <=> Sirohydrochlorin + NADH + H+ (R03947, EC 1.3.1.76). Catalysed by uroporphyrin-III C-methyltransferase / precorrin-2 dehydrogenase / sirohydrochlorin ferrochelatase: cobA, cysG.
(8) Sirohydrochlorin <=> Siroheme. Siroheme + 2 H+ <=> Fe2+ + Sirohydrochlorin (R02864, EC 4.99.1.4). Catalysed by uroporphyrin-III C-methyltransferase / precorrin-2 dehydrogenase / sirohydrochlorin ferrochelatase: cobA, cysG.

Reaction sequence 8:
(1) Chorismate <=> 4-Hydroxybenzoate. Reaction R01302 (CH55_3453), as in step 1 of reaction sequence 6.
(2) 4-Hydroxybenzoate + all-trans-Polyprenyl diphosphate <=> 4-Hydroxy-3-polyprenylbenzoate. Reaction R05000 (ubiA), as in step 2 of reaction sequence 6.
(3) 4-Hydroxy-3-polyprenylbenzoate <=> 2-Polyprenylphenol. Reaction R04985 (CH55_3247, CH55_32), as in step 3 of reaction sequence 6.
(4) 2-Polyprenylphenol <=> 2-Polyprenyl-6-hydroxyphenol. 2-Polyprenylphenol + Prephenate + Acceptor <=> 2-Polyprenyl-6-hydroxyphenol + Phenylpyruvate + CO2 + Reduced acceptor (R13439, EC 1.97.1.15). Catalysed by 2-(all-trans-polyprenyl)phenol 6-hydroxylase (prephenate) UbiU: CH55_2062; 2-(all-trans-polyprenyl)phenol 6-hydroxylase (prephenate) UbiV: CH55_2063.
(5) 2-Polyprenyl-6-hydroxyphenol <=> 2-Polyprenyl-6-methoxyphenol. Reaction R08769 (ubiG), as in step 5 of reaction sequence 6.
(6) 2-Polyprenyl-6-methoxyphenol <=> 2-Methoxy-6-all-trans-polyprenyl-1,4-benzoquinol. 2-Polyprenyl-6-methoxyphenol + Prephenate + Acceptor <=> 2-Methoxy-6-all-trans-polyprenyl-1,4-benzoquinol + Phenylpyruvate + CO2 + Reduced acceptor (R13440, EC 1.97.1.15). Catalysed by 2-(all-trans-polyprenyl)phenol 6-hydroxylase (prephenate) UbiU: CH55_2062; 2-(all-trans-polyprenyl)phenol 6-hydroxylase (prephenate) UbiV: CH55_2063.
(7) 2-Methoxy-6-all-trans-polyprenyl-1,4-benzoquinol <=> 5-Methoxy-2-methyl-3-(all-trans-polyprenyl)benzene-1,4-diol. Reaction R09737 (ubiE), as in step 7 of reaction sequence 6.
(8) 5-Methoxy-2-methyl-3-(all-trans-polyprenyl)benzene-1,4-diol <=> 3-Demethylubiquinol. 5-Methoxy-2-methyl-3-(all-trans-polyprenyl)benzene-1,4-diol + Prephenate + Acceptor <=> 3-Demethylubiquinol + Phenylpyruvate + CO2 + Reduced acceptor (R13441, EC 1.97.1.15). Catalysed by 2-(all-trans-polyprenyl)phenol 6-hydroxylase (prephenate) UbiU: CH55_2062; 2-(all-trans-polyprenyl)phenol 6-hydroxylase (prephenate) UbiV: CH55_2063.
(9) 3-Demethylubiquinol <=> Ubiquinol. Reaction R12657 (ubiG), as in step 9 of reaction sequence 6.

Reaction sequence 9:
(1) Phosphoenolpyruvate + D-Erythrose 4-phosphate <=> 2-Dehydro-3-deoxy-D-arabino-heptonate 7-phosphate. Phosphoenolpyruvate + D-Erythrose 4-phosphate + H2O <=> 2-Dehydro-3-deoxy-D-arabino-heptonate 7-phosphate + Orthophosphate (R01826, EC 2.5.1.54). Catalysed by 3-deoxy-7-phosphoheptulonate synthase: CH55_1860, CH55_3892, CH55_487.
(2) 2-Dehydro-3-deoxy-D-arabino-heptonate 7-phosphate <=> 3-Dehydroquinate. 2-Dehydro-3-deoxy-D-arabino-heptonate 7-phosphate <=> 3-Dehydroquinate + Orthophosphate (R03083, EC 4.2.3.4). Catalysed by 3-dehydroquinate synthase: aroB (CH55_2895).
(3) 3-Dehydroquinate <=> 3-Dehydroshikimate. 3-Dehydroquinate <=> 3-Dehydroshikimate + H2O (R03084, EC 4.2.1.10). Catalysed by 3-dehydroquinate dehydratase II: aroQ (CH55_2541).
(4) 3-Dehydroshikimate <=> Shikimate. Shikimate + NADP+ <=> 3-Dehydroshikimate + NADPH + H+ (R02413, EC 1.1.1.25). Catalysed by shikimate dehydrogenase: aroE (CH55_2986).
(5) Shikimate <=> Shikimate 3-phosphate. ATP + Shikimate <=> ADP + Shikimate 3-phosphate (R02412, EC 2.7.1.71). Catalysed by shikimate kinase: aroL (CH55_1788), aroK (CH55_2894).
(6) Shikimate 3-phosphate <=> 5-O-(1-Carboxyvinyl)-3-phosphoshikimate. Phosphoenolpyruvate + Shikimate 3-phosphate <=> Orthophosphate + 5-O-(1-Carboxyvinyl)-3-phosphoshikimate (R03460, EC 2.5.1.19). Catalysed by 3-phosphoshikimate 1-carboxyvinyltransferase: aroA (CH55_1153).
(7) 5-O-(1-Carboxyvinyl)-3-phosphoshikimate <=> Chorismate. 5-O-(1-Carboxyvinyl)-3-phosphoshikimate <=> Chorismate + Orthophosphate (R01714, EC 4.2.3.5). Catalysed by chorismate synthase: aroC (CH55_11).

Reaction sequence 10:
(1) Chorismate <=> Anthranilate. Chorismate + Ammonia <=> Anthranilate + Pyruvate + H2O (R00985, EC 4.1.3.27). Catalysed by anthranilate synthase component I: trpE (CH55_300); anthranilate synthase component II: trpG (CH55_299). Alternatively: Chorismate + L-Glutamine <=> Anthranilate + Pyruvate + L-Glutamate (R00986, EC 4.1.3.27). Catalysed by anthranilate synthase component I: trpE; anthranilate synthase component II: trpG.
(2) Anthranilate <=> N-(5-Phospho-D-ribosyl)anthranilate. N-(5-Phospho-D-ribosyl)anthranilate + Diphosphate <=> Anthranilate + 5-Phospho-alpha-D-ribose 1-diphosphate (R01073, EC 2.4.2.18). Catalysed by anthranilate phosphoribosyltransferase: trpD (CH55_298).
(3) N-(5-Phospho-D-ribosyl)anthranilate <=> 1-(2-Carboxyphenylamino)-1-deoxy-D-ribulose 5-phosphate (R03509, EC 5.3.1.24). Catalysed by indole-3-glycerol phosphate synthase / phosphoribosylanthranilate isomerase: CH55_297.
(4) 1-(2-Carboxyphenylamino)-1-deoxy-D-ribulose 5-phosphate <=> Indoleglycerol phosphate. 1-(2-Carboxyphenylamino)-1-deoxy-D-ribulose 5-phosphate <=> Indoleglycerol phosphate + CO2 + H2O (R03508, EC 4.1.1.48). Catalysed by indole-3-glycerol phosphate synthase / phosphoribosylanthranilate isomerase: CH55_297.
(5) Indoleglycerol phosphate <=> L-Tryptophan. L-Serine + Indoleglycerol phosphate <=> L-Tryptophan + D-Glyceraldehyde 3-phosphate + H2O (R02722, EC 4.2.1.20). Catalysed by tryptophan synthase alpha chain: trpA (CH55_295); tryptophan synthase beta chain: trpB (CH55_296).

Reaction sequence 11:
(1) Acetyl-CoA + Oxaloacetate <=> Citrate. Citrate + CoA <=> Acetyl-CoA + H2O + Oxaloacetate (R00351, EC 2.3.3.1). Catalysed by citrate synthase: gltA (CH55_3865).
(2) Citrate <=> cis-Aconitate. Citrate <=> cis-Aconitate + H2O (R01325, EC 4.2.1.3). Catalysed by aconitate hydratase 2 / 2-methylisocitrate dehydratase: acnB (CH55_1996); aconitate hydratase A / 2-methylisocitrate dehydratase: acnA (CH55_312).
(3) cis-Aconitate <=> Isocitrate. Isocitrate <=> cis-Aconitate + H2O (R01900, EC 4.2.1.3). Catalysed by aconitate hydratase 2 / 2-methylisocitrate dehydratase: acnB; aconitate hydratase A / 2-methylisocitrate dehydratase: acnA.
(4) Isocitrate <=> Glyoxylate. Isocitrate <=> Succinate + Glyoxylate (R00479, EC 4.1.3.1). Catalysed by isocitrate/methylisocitrate lyase: aceA (CH55_2834).
(5) Acetyl-CoA + Glyoxylate <=> (S)-Malate. (S)-Malate + CoA <=> Acetyl-CoA + H2O + Glyoxylate (R00472, EC 2.3.3.9). Catalysed by malate synthase: aceB (CH55_2833).
(6) (S)-Malate <=> Oxaloacetate. (S)-Malate + NAD+ <=> Oxaloacetate + NADH + H+ (R00342, EC 1.1.1.37). Catalysed by malate dehydrogenase: mdh (CH55_3352).

Reaction sequence 12:
(1) L-Aspartate <=> 4-Phospho-L-aspartate. ATP + L-Aspartate <=> ADP + 4-Phospho-L-aspartate (R00480, EC 2.7.2.4). Catalysed by aspartate kinase: CH55_2841; bifunctional aspartokinase / homoserine dehydrogenase 1: CH55_2348; bifunctional aspartokinase / homoserine dehydrogenase 2: CH55_3072.
(2) 4-Phospho-L-aspartate <=> L-Aspartate 4-semialdehyde. L-Aspartate 4-semialdehyde + Orthophosphate + NADP+ <=> 4-Phospho-L-aspartate + NADPH + H+ (R02291, EC 1.2.1.11). Catalysed by aspartate-semialdehyde dehydrogenase: asd (CH55_2628).
(3) L-Aspartate 4-semialdehyde <=> L-Homoserine. L-Homoserine + NAD+ <=> L-Aspartate 4-semialdehyde + NADH + H+ (R01773, EC 1.1.1.3). Catalysed by bifunctional aspartokinase / homoserine dehydrogenase 1: CH55_2348; bifunctional aspartokinase / homoserine dehydrogenase 2: CH55_3072. Alternatively: L-Homoserine + NADP+ <=> L-Aspartate 4-semialdehyde + NADPH + H+ (R01775, EC 1.1.1.3). Catalysed by bifunctional aspartokinase / homoserine dehydrogenase 1: CH55_2348; bifunctional aspartokinase / homoserine dehydrogenase 2: CH55_3072.
(4) L-Homoserine <=> O-Phospho-L-homoserine. ATP + L-Homoserine <=> ADP + O-Phospho-L-homoserine (R01771, EC 2.7.1.39). Catalysed by homoserine kinase: thrB (CH55_2347).
(5) O-Phospho-L-homoserine <=> L-Threonine. O-Phospho-L-homoserine + H2O <=> L-Threonine + Orthophosphate (R01466, EC 4.2.3.1). Catalysed by threonine synthase: thrC (CH55_2346).

Reaction sequence 13:
(1) L-Valine <=> 3-Methyl-2-oxobutanoic acid. Reaction R01214 (ilvE), as in step 5 of reaction sequence 2.
(2) 3-Methyl-2-oxobutanoic acid <=> 2-Dehydropantoate. 5,10-Methylenetetrahydrofolate + 3-Methyl-2-oxobutanoic acid + H2O <=> Tetrahydrofolate + 2-Dehydropantoate (R01226, EC 2.1.2.11). Catalysed by 3-methyl-2-oxobutanoate hydroxymethyltransferase: panB (CH55_1981).
(3) 2-Dehydropantoate <=> (R)-Pantoate. (R)-Pantoate + NADP+ <=> 2-Dehydropantoate + NADPH + H+ (R02472, EC 1.1.1.169). Catalysed by 2-dehydropantoate 2-reductase: CH55_1749.
(4) New starting compound: L-Aspartate <=> beta-Alanine. L-Aspartate <=> beta-Alanine + CO2 (R00489, EC 4.1.1.11). Catalysed by aspartate 1-decarboxylase: panD (CH55_1983).
(5) (R)-Pantoate + beta-Alanine <=> Pantothenate. ATP + (R)-Pantoate + beta-Alanine <=> AMP + Diphosphate + Pantothenate (R02473, EC 6.3.2.1). Catalysed by pantoate--beta-alanine ligase: panC (CH55_1982).

Reaction sequence 14 (genes listed for only part of it):
(1) L-Lysine <=> Cadaverine. L-Lysine <=> Cadaverine + CO2 (R00462, EC 4.1.1.18). Catalysed by lysine decarboxylase: CH55_1009.
(2) Cadaverine => N-Hydroxycadaverine. Cadaverine + FADH2 + Oxygen <=> N-Hydroxycadaverine + FAD + H2O (R13598, EC 1.14.13.-). Catalysed by putrescine/cadaverine/1,3-diaminopropane N-hydroxylase: CH55_1008.
(3) N-Hydroxycadaverine => N1-Hydroxy-N1-succinylcadaverine. N-Hydroxycadaverine + Succinyl-CoA <=> N1-Hydroxy-N1-succinylcadaverine + CoA (R13599, EC 2.3.1.-). Catalysed by hydroxycadaverine acyltransferase: CH55_1007.
(4) N1-Hydroxy-N1-succinylcadaverine => Desferrioxamine G1. 3 N1-Hydroxy-N1-succinylcadaverine + ATP <=> Desferrioxamine G1 + Diphosphate + AMP + H2O (R13601, EC 6.3.2.-). Catalysed by desferrioxamine E synthetase: CH55_1006.
(5) Desferrioxamine G1 => Desferrioxamine E. Desferrioxamine G1 + ATP <=> Desferrioxamine E + Diphosphate + AMP (R13602, EC 2.3.1.-). Catalysed by desferrioxamine E synthetase: CH55_1006.
(6) From the product of step 2: N-Hydroxycadaverine => N-Hydroxy-N-acetylcadaverine. N-Hydroxycadaverine + Acetyl-CoA <=> N-Hydroxy-N-acetylcadaverine + CoA (R13600). Catalysed by hydroxycadaverine acyltransferase: CH55_1007.
(7) N-Hydroxy-N-acetylcadaverine + N1-Hydroxy-N1-succinylcadaverine => Deferoxamine. Reaction R13603. No gene is listed for this step.

Reaction sequence 15:
(1) 3-Methyl-2-oxobutanoic acid + Acetyl-CoA <=> alpha-Isopropylmalate. alpha-Isopropylmalate + CoA <=> Acetyl-CoA + 3-Methyl-2-oxobutanoic acid + H2O (R01213, EC 2.3.3.13). Catalysed by 2-isopropylmalate synthase: leuA (CH55_2272).

This pathway is Biosynthesis of secondary metabolites - Yersinia pestis Harbin35.
KEGG pathway ypj01110
Class: Pathway map
